model (rangel10/tesis-repo): Sphingolipid Metabolism
Organism: Saccharomyces cerevisiae S288C
63 reactions and 21 genes.

1. Sphingoid base phosphate phosphatase  sphinganine 1 phosphatase   endoplasmic reticulum (SBPP1er), EC 3.1.3, 3.1.3.-, 3.1.3.4
   H2O + Sphinganine 1 phosphate => Sphinganine + Phosphate  (endoplasmic reticulum)
   Genes: LCB3 or YSR3

2. Ceramide 1 synthase  24C   endoplasmic reticular (CERS124er)
   Sphinganine + Tetracosanoyl CoA n C240CoA => Ceramide 1 Sphinganinen C240 + Coenzyme A + H+  (endoplasmic reticulum)
   Genes: LAG1 or LAC1 or YDC1

3. Alkaline ceramidase  ceramide 1   endoplasmic reticulum (CERASE124er)
   Ceramide 1 Sphinganinen C240 + Coenzyme A + H+ => Sphinganine + Tetracosanoyl CoA n C240CoA  (endoplasmic reticulum)
   Genes: YDC1

4. Ceramide 1 synthase  26C   endoplasmic reticular (CERS126er)
   Hexacosanoyl CoA n C260CoA + Sphinganine => Ceramide 1 Sphinganinen C260 + Coenzyme A + H+  (endoplasmic reticulum)
   Genes: LAG1 or LAC1 or YDC1

5. Alkaline ceramidase  ceramide 1   endoplasmic reticulum (CERASE126er)
   Ceramide 1 Sphinganinen C260 + Coenzyme A + H+ => Hexacosanoyl CoA n C260CoA + Sphinganine  (endoplasmic reticulum)
   Genes: YDC1

6. Ceramide 2 synthase  26C   endoplasmic reticular (CERS226er)
   Hexacosanoyl CoA n C260CoA + Phytosphingosine => Ceramide 2 Phytosphingosinen C260 + Coenzyme A + H+  (endoplasmic reticulum)
   Genes: LAG1 or LAC1 or YPC1

7. Alkaline ceramidase  ceramide 2   endoplasmic reticulum (CERASE226er)
   Ceramide 2 Phytosphingosinen C260 + Coenzyme A + H+ => Hexacosanoyl CoA n C260CoA + Phytosphingosine  (endoplasmic reticulum)
   Genes: YDC1 or YPC1

8. Ceramide 2 synthase  24C   endoplasmic reticular (CERS224er)
   Phytosphingosine + Tetracosanoyl CoA n C240CoA => Ceramide 2 Phytosphingosinen C240 + Coenzyme A + H+  (endoplasmic reticulum)
   Genes: LAG1 or LAC1 or YPC1

9. Alkaline ceramidase  ceramide 2   endoplasmic reticulum (CERASE224er)
   Ceramide 2 Phytosphingosinen C240 + Coenzyme A + H+ => Phytosphingosine + Tetracosanoyl CoA n C240CoA  (endoplasmic reticulum)
   Genes: YDC1 or YPC1

10. Sphingoid base phosphate phosphatase  phytosphingosine 1 phosphate   endoplasmic reticulum (SBPP2er), EC 3.1.3
   H2O + Phytosphingosine 1 phosphate => Phytosphingosine + Phosphate  (endoplasmic reticulum)
   Genes: LCB3 or YSR3

11. Serine C palmitoyltransferase (SERPT), EC 2.3.1.50
   H+ + Palmitoyl-CoA (n-C16:0CoA) + L-Serine => 3 Dehydrosphinganine + CO2 + Coenzyme A  (cytosol)
   Genes: (LCB2 and LCB1) and TSC3

12. 3 Dehydrosphinganine reductase (3DSPHR), EC 1.1.1.102
   3 Dehydrosphinganine + H+ + Nicotinamide adenine dinucleotide phosphate - reduced => Nicotinamide adenine dinucleotide phosphate + Sphinganine  (cytosol)
   Genes: TSC10

13. Ceramide 1 synthase  24C (CERS124)
   Sphinganine + Tetracosanoyl CoA n C240CoA => Ceramide 1 Sphinganinen C240 + Coenzyme A + H+  (cytosol)
   Genes: LAC1 or LAG1

14. Ceramide 1 hydroxylase  24C (CERH124_copy1)
   Ceramide 1 Sphinganinen C240 + H+ + Nicotinamide adenine dinucleotide phosphate - reduced + O2 => Ceramide 2 Phytosphingosinen C240 + H2O + Nicotinamide adenine dinucleotide phosphate  (cytosol)
   Genes: SUR2

15. Ceramide 3 synthase  24C (CERS324)
   Ceramide 2 Phytosphingosinen C240 + H+ + Nicotinamide adenine dinucleotide phosphate - reduced + O2 => Ceramide 3 Phytosphingosinen C240OH + H2O + Nicotinamide adenine dinucleotide phosphate  (cytosol)
   Genes: SCS7

16. Inositol phosphorylceramide synthase  ceramide 3  24C   yeast specific (IPCS324_SC)
   Ceramide 3 Phytosphingosinen C240OH + 0.01 Phosphatidyl 1D myo inositol yeast specific => 0.01 1 2 Diacylglycerol yeast specific + 0.01 Inositol phosphorylceramide ceramide 3 24C yeast specific  (cytosol)
   Genes: AUR1

17. Inositol phosphorylceramide  ceramide 3  24C  phospholipase C (IPC324PLC_SC)
   H2O + 0.01 Inositol phosphorylceramide ceramide 3 24C yeast specific => Ceramide 3 Phytosphingosinen C240OH + H+ + 1D-myo-Inositol 1-phosphate  (cytosol)
   Genes: ISC1

18. Mannose inositol phosphorylceramide synthase  ceramide 3  24C   yeast specific (MIPCS324_SC)
   GDP-D-mannose + 0.01 Inositol phosphorylceramide ceramide 3 24C yeast specific => GDP + H+ + 0.01 Mannose inositol phosphorylceramide ceramide 3 24C yeast specific  (cytosol)
   Genes: (CSG2 and SUR1) or (CSG2 and CSH1)

19. Mannose  inositol P 2 ceramide synthase  ceramide 3  24C   yeast specific (MIP2CS324_SC)
   0.01 Mannose inositol phosphorylceramide ceramide 3 24C yeast specific + 0.01 Phosphatidyl 1D myo inositol yeast specific => 0.01 1 2 Diacylglycerol yeast specific + 0.01 Mannose inositol P 2 ceramide ceramide 3 24C yeast specific  (cytosol)
   Genes: IPT1

20. Mannose  inositol P 2 ceramide  ceramide 3  24C  phospholipase C (MIP2C324PLC_SC)
   H2O + 0.01 Mannose inositol P 2 ceramide ceramide 3 24C yeast specific => Ceramide 3 Phytosphingosinen C240OH + H+ + Mannose inositol P 2  (cytosol)
   Genes: ISC1

21. Mannose inositol phosphorylceramide  ceramide 3  24C  phospholipase C (MIPC324PLC_SC)
   H2O + 0.01 Mannose inositol phosphorylceramide ceramide 3 24C yeast specific => Ceramide 3 Phytosphingosinen C240OH + H+ + Mannose 1D myo Inositol 1 phosphate  (cytosol)
   Genes: ISC1

22. Inositol phosphorylceramide synthase  ceramide 2  24C   yeast specific (IPCS224_SC)
   Ceramide 2 Phytosphingosinen C240 + 0.01 Phosphatidyl 1D myo inositol yeast specific => 0.01 1 2 Diacylglycerol yeast specific + 0.01 Inositol phosphorylceramide ceramide 2 24C yeast specific  (cytosol)
   Genes: AUR1

23. Inositol phosphorylceramide  ceramide 2  24C  phospholipase C (IPC224PLC_SC)
   H2O + 0.01 Inositol phosphorylceramide ceramide 2 24C yeast specific => Ceramide 2 Phytosphingosinen C240 + H+ + 1D-myo-Inositol 1-phosphate  (cytosol)
   Genes: ISC1

24. Mannose inositol phosphorylceramide synthase  ceramide 2  24C   yeast specific (MIPCS224_SC)
   GDP-D-mannose + 0.01 Inositol phosphorylceramide ceramide 2 24C yeast specific => GDP + H+ + 0.01 Mannose inositol phosphorylceramide ceramide 2 24C yeast specific  (cytosol)
   Genes: (CSG2 and SUR1) or (CSG2 and CSH1)

25. Mannose  inositol P 2 ceramide synthase  ceramide 2  26C   yeast specific (MIP2CS224_SC)
   0.01 Mannose inositol phosphorylceramide ceramide 2 24C yeast specific + 0.01 Phosphatidyl 1D myo inositol yeast specific => 0.01 1 2 Diacylglycerol yeast specific + 0.01 Mannose inositol P 2 ceramide ceramide 2 24C yeast specific  (cytosol)
   Genes: IPT1

26. Mannose  inositol P 2 ceramide  ceramide 2  24C  phospholipase C (MIP2C224PLC_SC)
   H2O + 0.01 Mannose inositol P 2 ceramide ceramide 2 24C yeast specific => Ceramide 2 Phytosphingosinen C240 + H+ + Mannose inositol P 2  (cytosol)
   Genes: ISC1

27. Mannose inositol phosphorylceramide  ceramide 2  24C  phospholipase C (MIPC224PLC_SC)
   H2O + 0.01 Mannose inositol phosphorylceramide ceramide 2 24C yeast specific => Ceramide 2 Phytosphingosinen C240 + H+ + Mannose 1D myo Inositol 1 phosphate  (cytosol)
   Genes: ISC1

28. Ceramide 1 hydroxylase  24C (CERH124_copy2)
   Ceramide 1 Sphinganinen C240 + H+ + Nicotinamide adenine dinucleotide phosphate - reduced + O2 => Ceramide 2 Phytosphingosinen C240 + H2O + Nicotinamide adenine dinucleotide phosphate  (cytosol)
   Genes: SCS7

29. Inositol phosphorylceramide synthase  ceramide 1  24C   yeast specific (IPCS124_SC)
   Ceramide 1 Sphinganinen C240 + 0.01 Phosphatidyl 1D myo inositol yeast specific => 0.01 1 2 Diacylglycerol yeast specific + 0.01 Inositol phosphorylceramide ceramide 1 24C yeast specific  (cytosol)
   Genes: AUR1

30. Inositol phosphorylceramide  ceramide 1  24C  phospholipase C (IPC124PLC_SC)
   H2O + 0.01 Inositol phosphorylceramide ceramide 1 24C yeast specific => Ceramide 1 Sphinganinen C240 + H+ + 1D-myo-Inositol 1-phosphate  (cytosol)
   Genes: ISC1

31. Mannose inositiol phophorylceramide synthase  ceramide 1  24C   yeast specific (MIPCS124_SC)
   GDP-D-mannose + 0.01 Inositol phosphorylceramide ceramide 1 24C yeast specific => GDP + H+ + 0.01 Mannose inositol phosphorylceramide ceramide 1 24C yeast specific  (cytosol)
   Genes: (CSG2 and SUR1) or (CSG2 and CSH1)

32. Mannose  inositol P 2 ceramide synthase  ceramide 1  24C   yeast specific (MIP2CS124_SC)
   0.01 Mannose inositol phosphorylceramide ceramide 1 24C yeast specific + 0.01 Phosphatidyl 1D myo inositol yeast specific => 0.01 1 2 Diacylglycerol yeast specific + 0.01 Mannose inositol P 2 ceramide ceramide 1 24C yeast specific  (cytosol)
   Genes: IPT1

33. Mannose  inositol P 2 ceramide  ceramide 1  24C  phospholipase C (MIP2C124PLC_SC)
   H2O + 0.01 Mannose inositol P 2 ceramide ceramide 1 24C yeast specific => Ceramide 1 Sphinganinen C240 + H+ + Mannose inositol P 2  (cytosol)
   Genes: ISC1

34. Mannose inositol phosphorylceramide  ceramide 1  24C  phospholipase C (MIPC124PLC_SC)
   H2O + 0.01 Mannose inositol phosphorylceramide ceramide 1 24C yeast specific => Ceramide 1 Sphinganinen C240 + H+ + Mannose 1D myo Inositol 1 phosphate  (cytosol)
   Genes: ISC1

35. Ceramide 1 synthase  26C (CERS126)
   Hexacosanoyl CoA n C260CoA + Sphinganine => Ceramide 1 Sphinganinen C260 + Coenzyme A + H+  (cytosol)
   Genes: LAC1 or LAG1

36. Ceramide 1 hydroxylase  26C (CERH126_copy1)
   Ceramide 1 Sphinganinen C260 + H+ + Nicotinamide adenine dinucleotide phosphate - reduced + O2 => Ceramide 2 Phytosphingosinen C260 + H2O + Nicotinamide adenine dinucleotide phosphate  (cytosol)
   Genes: SUR2

37. Ceramide 3 synthase  26C (CERS326)
   Ceramide 2 Phytosphingosinen C260 + H+ + Nicotinamide adenine dinucleotide phosphate - reduced + O2 => Ceramide 3 Phytosphingosinen C260OH + H2O + Nicotinamide adenine dinucleotide phosphate  (cytosol)
   Genes: SCS7

38. Inositol phosphorylceramide synthase  ceramide 3  26C   yeast specific (IPCS326_SC)
   Ceramide 3 Phytosphingosinen C260OH + 0.01 Phosphatidyl 1D myo inositol yeast specific => 0.01 1 2 Diacylglycerol yeast specific + 0.01 Inositol phosphorylceramide ceramide 3 26C yeast specific  (cytosol)
   Genes: AUR1

39. Inositol phosphorylceramide  ceramide 3  26C  phospholipase C (IPC326PLC_SC)
   H2O + 0.01 Inositol phosphorylceramide ceramide 3 26C yeast specific => Ceramide 3 Phytosphingosinen C260OH + H+ + 1D-myo-Inositol 1-phosphate  (cytosol)
   Genes: ISC1

40. Mannose inositol phosphorylceramide synthase  ceramide 3  26C   yeast specific (MIPCS326_SC)
   GDP-D-mannose + 0.01 Inositol phosphorylceramide ceramide 3 26C yeast specific => GDP + H+ + 0.01 Mannose inositol phosphorylceramide ceramide 3 26C  (cytosol)
   Genes: (CSG2 and SUR1) or (CSG2 and CSH1)

41. Mannose inositol phosphorylceramide  ceramide 3  26C  phospholipase C (MIPC326PLC_SC)
   H2O + 0.01 Mannose inositol phosphorylceramide ceramide 3 26C => Ceramide 3 Phytosphingosinen C260OH + H+ + Mannose 1D myo Inositol 1 phosphate  (cytosol)
   Genes: ISC1

42. Mannose  inositol P 2 ceramide synthase  ceramide 3  26C   yeast specific (MIP2CS326_SC)
   0.01 Mannose inositol phosphorylceramide ceramide 3 26C + 0.01 Phosphatidyl 1D myo inositol yeast specific => 0.01 1 2 Diacylglycerol yeast specific + 0.01 Mannose inositol P 2 ceramide ceramide 3 26C yeast specific  (cytosol)
   Genes: IPT1

43. Mannose  inositol P 2 ceramide  ceramide 3  26C  phospholipase C (MIP2C326PLC_SC)
   H2O + 0.01 Mannose inositol P 2 ceramide ceramide 3 26C yeast specific => Ceramide 3 Phytosphingosinen C260OH + H+ + Mannose inositol P 2  (cytosol)
   Genes: ISC1

44. Inositol phosphoryceramide synthase  ceramide 2  26C   yeast specific (IPCS226_SC)
   Ceramide 2 Phytosphingosinen C260 + 0.01 Phosphatidyl 1D myo inositol yeast specific => 0.01 1 2 Diacylglycerol yeast specific + 0.01 Inositol phosphorylceramide ceramide 2 26C yeast specific  (cytosol)
   Genes: AUR1

45. Inositol phosphorylceramide  ceramide 2  26C  phospholipase C (IPC226PLC_SC)
   H2O + 0.01 Inositol phosphorylceramide ceramide 2 26C yeast specific => Ceramide 2 Phytosphingosinen C260 + H+ + 1D-myo-Inositol 1-phosphate  (cytosol)
   Genes: ISC1

46. Mannose inositol phosphorylceramide synthase  ceramide 2  26C   yeast specific (MIPCS226_SC)
   GDP-D-mannose + 0.01 Inositol phosphorylceramide ceramide 2 26C yeast specific => GDP + H+ + 0.01 Mannose inositol phosphorylceramide ceramide 2 26C yeast specific  (cytosol)
   Genes: (CSG2 and SUR1) or (CSG2 and CSH1)

47. Mannose  inositol P 2 ceramide synthase  ceramide 2  24C   yeast specific (MIP2CS226_SC)
   0.01 Mannose inositol phosphorylceramide ceramide 2 26C yeast specific + 0.01 Phosphatidyl 1D myo inositol yeast specific => 0.01 1 2 Diacylglycerol yeast specific + 0.01 Mannose inositol P 2 ceramide ceramide 2 26C yeast specific  (cytosol)
   Genes: IPT1

48. Mannose  inositol P 2 ceramide  ceramide 2  26C  phospholipase C (MIP2C226PLC_SC)
   H2O + 0.01 Mannose inositol P 2 ceramide ceramide 2 26C yeast specific => Ceramide 2 Phytosphingosinen C260 + H+ + Mannose inositol P 2  (cytosol)
   Genes: ISC1

49. Mannose inositol phosphorylceramide  ceramide 2  26C  phospholipase C (MIPC226PLC_SC)
   H2O + 0.01 Mannose inositol phosphorylceramide ceramide 2 26C yeast specific => Ceramide 2 Phytosphingosinen C260 + H+ + Mannose 1D myo Inositol 1 phosphate  (cytosol)
   Genes: ISC1

50. Ceramide 1 hydroxylase  26C (CERH126_copy2)
   Ceramide 1 Sphinganinen C260 + H+ + Nicotinamide adenine dinucleotide phosphate - reduced + O2 => Ceramide 2 Phytosphingosinen C260 + H2O + Nicotinamide adenine dinucleotide phosphate  (cytosol)
   Genes: SCS7

51. Inositol phosphorylceramide synthase  ceramide 1  26C   yeast specific (IPCS126_SC)
   Ceramide 1 Sphinganinen C260 + 0.01 Phosphatidyl 1D myo inositol yeast specific => 0.01 1 2 Diacylglycerol yeast specific + 0.01 Inositol phosphorylceramide ceramide 1 26C yeast specific  (cytosol)
   Genes: AUR1

52. Inositol phosphorylceramide  ceramide 1  26C  phospholipase C (IPC126PLC_SC)
   H2O + 0.01 Inositol phosphorylceramide ceramide 1 26C yeast specific => Ceramide 1 Sphinganinen C260 + H+ + 1D-myo-Inositol 1-phosphate  (cytosol)
   Genes: ISC1

53. Mannose inositol phosphorylceramide synthase  ceramide 1  26C   yeast specific (MIPCS126_SC)
   GDP-D-mannose + 0.01 Inositol phosphorylceramide ceramide 1 26C yeast specific => GDP + H+ + 0.01 Mannose inositol phosphorylceramide ceramide 1 26C yeast specific  (cytosol)
   Genes: (CSG2 and SUR1) or (CSG2 and CSH1)

54. Mannose  inositol P 2 ceramide synthase  ceramide 1  26C   yeast specific (MIP2CS126_SC)
   0.01 Mannose inositol phosphorylceramide ceramide 1 26C yeast specific + 0.01 Phosphatidyl 1D myo inositol yeast specific => 0.01 1 2 Diacylglycerol yeast specific + 0.01 Mannose inositol P 2 ceramide ceramide 1 26C yeast specific  (cytosol)
   Genes: IPT1

55. Mannose  inositol P 2 ceramide  ceramide 1  26C  phospholipase C (MIP2C126PLC_SC)
   H2O + 0.01 Mannose inositol P 2 ceramide ceramide 1 26C yeast specific => Ceramide 1 Sphinganinen C260 + H+ + Mannose inositol P 2  (cytosol)
   Genes: ISC1

56. Mannose inositol phosphorylceramide  ceramide 1  26C  phospholipase C (MIPC126PLC_SC)
   H2O + 0.01 Mannose inositol phosphorylceramide ceramide 1 26C yeast specific => Ceramide 1 Sphinganinen C260 + H+ + Mannose 1D myo Inositol 1 phosphate  (cytosol)
   Genes: ISC1

57. Sphingolipid long chain base kinase  sphinganine (SLCBK1), EC 2.7.1.91
   ATP + Sphinganine => ADP + H+ + Sphinganine 1 phosphate  (cytosol)
   Genes: LCB5 or LCB4

58. Sphinganine phosphate lyase (SPHPL), EC 4.1.2.27
   Sphinganine 1 phosphate => Ethanolamine phosphate + Hexadecanal  (cytosol)
   Genes: DPL1

59. Phytosphingosine synthesis (PSPHS), EC 1.14.13.169
   H+ + Nicotinamide adenine dinucleotide phosphate - reduced + O2 + Sphinganine => H2O + Nicotinamide adenine dinucleotide phosphate + Phytosphingosine  (cytosol)
   Genes: SUR2

60. Ceramide 2 synthase  24C (CERS224)
   Phytosphingosine + Tetracosanoyl CoA n C240CoA => Ceramide 2 Phytosphingosinen C240 + Coenzyme A + H+  (cytosol)
   Genes: LAC1 or LAG1

61. Ceramide 2 synthase  26C (CERS226)
   Hexacosanoyl CoA n C260CoA + Phytosphingosine => Ceramide 2 Phytosphingosinen C260 + Coenzyme A + H+  (cytosol)
   Genes: LAC1 or LAG1

62. Sphingolipid long chain base kinase  phytosphingosine (SLCBK2), EC 2.7.1.91
   ATP + Phytosphingosine => ADP + H+ + Phytosphingosine 1 phosphate  (cytosol)
   Genes: LCB4 or LCB5

63. Phytosphingosine phosphate lyase (PSPHPL), EC 4.1.2.27
   Phytosphingosine 1 phosphate => 2 Hydroxy hexadecanal + Ethanolamine phosphate  (cytosol)
   Genes: DPL1